A KEGG organism pathway
Organism: Histophilus somni 129PT (Prokaryotes > Bacteria > other Gammaproteobacteria > Histophilus)
Projected from a reference pathway through KEGG orthologs, so not all of it need apply to this organism.

Genes:
- visC (HS_0680): 2-octaprenyl-3-methyl-6-methoxy-1,4-benzoquinol hydroxylase [K00492, K18800; EC 1.14.13.212, 1.14.13.240]

This pathway is Chlorocyclohexane and chlorobenzene degradation - Histophilus somni 129PT.
KEGG pathway hso00361
Class: Metabolism > Xenobiotics biodegradation and metabolism
